A KEGG organism pathway
Organism: Rhizobium hidalgonense (Prokaryotes > Bacteria > Alphaproteobacteria > Rhizobium) (part 5 of 10)
Derived from the reference map by orthology, which does not show that the pathway is active here.

[Reaction sequence 73 (genes listed for only part of it)]
Step 1: L-Leucine <=> 4-Methyl-2-oxopentanoate. L-Leucine + 2-Oxoglutarate <=> 4-Methyl-2-oxopentanoate + L-Glutamate (R01090, EC 2.6.1.42). Catalysed by branched-chain amino acid aminotransferase: FFM81_007465, FFM81_015050.
Step 2: 4-Methyl-2-oxopentanoate + Enzyme N6-(lipoyl)lysine => [Dihydrolipoyllysine-residue (2-methylpropanoyl)transferase] S-(3-methylbutanoyl)dihydrolipoyllysine. 4-Methyl-2-oxopentanoate + Thiamin diphosphate <=> 3-Methyl-1-hydroxybutyl-ThPP + CO2 (R07601, EC 1.2.4.4). Catalysed by 2-oxoisovalerate dehydrogenase E1 component subunit alpha: FFM81_022665; 2-oxoisovalerate dehydrogenase E1 component subunit beta: FFM81_022660; 2-oxoisovalerate dehydrogenase E1 component: FFM81_031280. Then: 3-Methyl-1-hydroxybutyl-ThPP + Enzyme N6-(lipoyl)lysine <=> [Dihydrolipoyllysine-residue (2-methylpropanoyl)transferase] S-(3-methylbutanoyl)dihydrolipoyllysine + Thiamin diphosphate (R07602, EC 1.2.4.4). Catalysed by 2-oxoisovalerate dehydrogenase E1 component subunit alpha: FFM81_022665; 2-oxoisovalerate dehydrogenase E1 component subunit beta: FFM81_022660; 2-oxoisovalerate dehydrogenase E1 component: FFM81_031280.
Step 3: [Dihydrolipoyllysine-residue (2-methylpropanoyl)transferase] S-(3-methylbutanoyl)dihydrolipoyllysine <=> 3-Methylbutanoyl-CoA + Enzyme N6-(dihydrolipoyl)lysine. 3-Methylbutanoyl-CoA + Enzyme N6-(dihydrolipoyl)lysine <=> CoA + [Dihydrolipoyllysine-residue (2-methylpropanoyl)transferase] S-(3-methylbutanoyl)dihydrolipoyllysine (R04097, EC 2.3.1.168). Catalysed by 2-oxoisovalerate dehydrogenase E2 component (dihydrolipoyl transacylase): FFM81_022655.
Step 4: Enzyme N6-(dihydrolipoyl)lysine <=> Enzyme N6-(lipoyl)lysine. Reaction R07618 (FFM81_001340, lpdA), as in step 3 of reaction sequence 26.
Step 5: From the product of step 3: 3-Methylbutanoyl-CoA <=> 3-Methylcrotonyl-CoA. 3-Methylbutanoyl-CoA + FAD <=> 3-Methylcrotonyl-CoA + FADH2 (R04095, EC 1.3.8.4, 1.3.8.7). Catalysed by acyl-CoA dehydrogenase: FFM81_000610, FFM81_022465; isovaleryl-CoA dehydrogenase: FFM81_022690.
Step 6: 3-Methylcrotonyl-CoA <=> 3-Methylglutaconyl-CoA. ATP + 3-Methylcrotonyl-CoA + HCO3- <=> ADP + Orthophosphate + 3-Methylglutaconyl-CoA (R04138, EC 6.4.1.4). Catalysed by 3-methylcrotonyl-CoA carboxylase alpha subunit: FFM81_022700; 3-methylcrotonyl-CoA carboxylase beta subunit: FFM81_022695.
Step 7: 3-Methylglutaconyl-CoA <=> (S)-3-Hydroxy-3-methylglutaryl-CoA. Reaction R02085. No gene is listed for this step.
Step 8: (S)-3-Hydroxy-3-methylglutaryl-CoA <=> Acetoacetate. Reaction R01360. No gene is listed for this step.

[Reaction sequence 74]
Step 1: L-Glutamine <=> Carbamoyl phosphate. 2 ATP + L-Glutamine + HCO3- + H2O <=> 2 ADP + Orthophosphate + L-Glutamate + Carbamoyl phosphate (R00575, EC 6.3.5.5). Catalysed by carbamoyl-phosphate synthase large subunit: carB (FFM81_006290); carbamoyl-phosphate synthase small subunit: carA (FFM81_006325).
Step 2: Carbamoyl phosphate <=> N-Carbamoyl-L-aspartate. Carbamoyl phosphate + L-Aspartate <=> Orthophosphate + N-Carbamoyl-L-aspartate (R01397, EC 2.1.3.2). Catalysed by aspartate carbamoyltransferase catalytic subunit: FFM81_012910.
Step 3: N-Carbamoyl-L-aspartate <=> (S)-Dihydroorotate. (S)-Dihydroorotate + H2O <=> N-Carbamoyl-L-aspartate (R01993, EC 3.5.2.3). Catalysed by dihydroorotase: FFM81_012915, pyrC (FFM81_018650), FFM81_029180.
Step 4: (S)-Dihydroorotate <=> Orotate. (S)-Dihydroorotate + Quinone <=> Orotate + Hydroquinone (R01868, EC 1.3.5.2). Catalysed by dihydroorotate dehydrogenase: FFM81_018285.
Step 5: Orotate + 5-Phospho-alpha-D-ribose 1-diphosphate <=> Orotidine 5'-phosphate. Orotidine 5'-phosphate + Diphosphate <=> Orotate + 5-Phospho-alpha-D-ribose 1-diphosphate (R01870, EC 2.4.2.10). Catalysed by orotate phosphoribosyltransferase: FFM81_018615.
Step 6: Orotidine 5'-phosphate <=> UMP. Orotidine 5'-phosphate <=> UMP + CO2 (R00965, EC 4.1.1.23). Catalysed by orotidine-5'-phosphate decarboxylase: pyrF (FFM81_019510).

[Reaction sequence 75 (genes listed for only part of it)]
Step 1: L-Lysine <=> D-Lysine. Reaction R00460. No gene is listed for this step.
Step 2: D-Lysine <=> 6-Amino-2-oxohexanoate (R13034). Catalysed by D-lysine oxidase: FFM81_017240.
Step 3: 6-Amino-2-oxohexanoate <=> Delta1-Piperideine-2-carboxylate. 6-Amino-2-oxohexanoate <=> Delta1-Piperideine-2-carboxylate + H2O (R04175). Non-enzymatic.
Step 4: Delta1-Piperideine-2-carboxylate <=> L-Pipecolate. L-Pipecolate + NADP+ <=> Delta1-Piperideine-2-carboxylate + NADPH + H+ (R02203, EC 1.5.1.21). Catalysed by delta1-piperideine-2-carboxylate reductase: FFM81_021630.
Step 5: L-Pipecolate <=> (S)-2,3,4,5-Tetrahydropyridine-2-carboxylate. (S)-2,3,4,5-Tetrahydropyridine-2-carboxylate <=> L-Pipecolate (R08414). Catalysed by L-pipecolate oxidase: FFM81_000660.
Step 6: (S)-2,3,4,5-Tetrahydropyridine-2-carboxylate <=> L-2-Aminoadipate 6-semialdehyde. Reaction R02317. No gene is listed for this step.
Step 7: L-2-Aminoadipate 6-semialdehyde <=> L-2-Aminoadipate (R13037). Catalysed by L-aminoadipate-semialdehyde dehydrogenase: FFM81_000665.
Step 8: L-2-Aminoadipate <=> 2-Oxoadipate. Reaction R01939. No gene is listed for this step.
Step 9: 2-Oxoadipate <=> (R)-2-Hydroxyglutarate. 2-Oxoadipate + Oxygen <=> (R)-2-Hydroxyglutarate + CO2 (R13011, EC 1.13.11.93). Catalysed by 2-oxoadipate dioxygenase/decarboxylase: FFM81_000655.
Step 10: (R)-2-Hydroxyglutarate <=> 2-Oxoglutarate (R13036, EC 1.1.-.-). Catalysed by (R)-2-hydroxyglutarate dehydrogenase: FFM81_024215.
Step 11: 2-Oxoglutarate <=> Succinate. Reaction R12216. No gene is listed for this step.

[Reaction sequence 76 (genes listed for only part of it)]
Step 1: Chorismate <=> 4-Hydroxybenzoate. Reaction R01302. No gene is listed for this step.
Step 2: 4-Hydroxybenzoate + all-trans-Polyprenyl diphosphate <=> 4-Hydroxy-3-polyprenylbenzoate. all-trans-Polyprenyl diphosphate + 4-Hydroxybenzoate <=> 4-Hydroxy-3-polyprenylbenzoate + Diphosphate (R05000, EC 2.5.1.39). Catalysed by 4-hydroxybenzoate polyprenyltransferase: FFM81_008265, FFM81_016515.
Step 3: 4-Hydroxy-3-polyprenylbenzoate <=> 2-Polyprenylphenol. Reaction R04985. No gene is listed for this step.
Step 4: 2-Polyprenylphenol <=> 2-Polyprenyl-6-hydroxyphenol. Reaction R08768. No gene is listed for this step.
Step 5: 2-Polyprenyl-6-hydroxyphenol <=> 2-Polyprenyl-6-methoxyphenol. 2-Polyprenyl-6-hydroxyphenol + S-Adenosyl-L-methionine <=> 2-Polyprenyl-6-methoxyphenol + S-Adenosyl-L-homocysteine (R08769, EC 2.1.1.222). Catalysed by 2-polyprenyl-6-hydroxyphenyl methylase / 3-demethylubiquinone-9 3-methyltransferase: ubiG (FFM81_002120).
Step 6: 2-Polyprenyl-6-methoxyphenol <=> 2-Methoxy-6-all-trans-polyprenyl-1,4-benzoquinol. 2-Polyprenyl-6-methoxyphenol + Oxygen <=> 2-Methoxy-6-all-trans-polyprenyl-1,4-benzoquinol + H2O (R12658, EC 1.14.13.-). Catalysed by 2-octaprenyl-6-methoxyphenol hydroxylase: FFM81_000785, FFM81_011210.
Step 7: 2-Methoxy-6-all-trans-polyprenyl-1,4-benzoquinol <=> 5-Methoxy-2-methyl-3-(all-trans-polyprenyl)benzene-1,4-diol. S-Adenosyl-L-methionine + 2-Methoxy-6-all-trans-polyprenyl-1,4-benzoquinol <=> S-Adenosyl-L-homocysteine + 5-Methoxy-2-methyl-3-(all-trans-polyprenyl)benzene-1,4-diol (R09737, EC 2.1.1.201). Catalysed by demethylmenaquinone methyltransferase / 2-methoxy-6-polyprenyl-1,4-benzoquinol methylase: ubiE (FFM81_019305).
Step 8: 5-Methoxy-2-methyl-3-(all-trans-polyprenyl)benzene-1,4-diol <=> 3-Demethylubiquinol. Reaction R12067. No gene is listed for this step.
Step 9: 3-Demethylubiquinol <=> Ubiquinol. S-Adenosyl-L-methionine + 3-Demethylubiquinol <=> S-Adenosyl-L-homocysteine + Ubiquinol (R12657, EC 2.1.1.64). Catalysed by 2-polyprenyl-6-hydroxyphenyl methylase / 3-demethylubiquinone-9 3-methyltransferase: ubiG.

[Reaction sequence 77 (genes listed for only part of it)]
Step 1: D-Erythrose 4-phosphate <=> 4-Phospho-D-erythronate. Reaction R01825. No gene is listed for this step.
Step 2: 4-Phospho-D-erythronate <=> 2-Oxo-3-hydroxy-4-phosphobutanoate. Reaction R04210. No gene is listed for this step.
Step 3: 2-Oxo-3-hydroxy-4-phosphobutanoate <=> O-Phospho-4-hydroxy-L-threonine. O-Phospho-4-hydroxy-L-threonine + 2-Oxoglutarate <=> 2-Oxo-3-hydroxy-4-phosphobutanoate + L-Glutamate (R05085, EC 2.6.1.52). Catalysed by phosphoserine aminotransferase: FFM81_003700.
Step 4: O-Phospho-4-hydroxy-L-threonine <=> 2-Amino-3-oxo-4-phosphonooxybutyrate. O-Phospho-4-hydroxy-L-threonine + NAD+ <=> 2-Amino-3-oxo-4-phosphonooxybutyrate + NADH + H+ (R05681, EC 1.1.1.262). Catalysed by 4-hydroxythreonine-4-phosphate dehydrogenase: pdxA (FFM81_013820), pdxA (FFM81_025605).
Step 5: 2-Amino-3-oxo-4-phosphonooxybutyrate <=> 3-Amino-2-oxopropyl phosphate. 2-Amino-3-oxo-4-phosphonooxybutyrate <=> 3-Amino-2-oxopropyl phosphate + CO2 (R07406, EC 1.1.1.262). Catalysed by 4-hydroxythreonine-4-phosphate dehydrogenase: pdxA.
Step 6: 3-Amino-2-oxopropyl phosphate <=> Pyridoxine phosphate. 3-Amino-2-oxopropyl phosphate + 1-Deoxy-D-xylulose 5-phosphate <=> Pyridoxine phosphate + Orthophosphate + 2 H2O (R05838, EC 2.6.99.2). Catalysed by pyridoxine 5-phosphate synthase: FFM81_007320.
Step 7: Pyridoxine phosphate <=> Pyridoxal phosphate. Pyridoxine phosphate + Oxygen <=> Hydrogen peroxide + Pyridoxal phosphate (R00278, EC 1.4.3.5). Catalysed by pyridoxamine 5'-phosphate oxidase: pdxH (FFM81_016310), FFM81_018785.

[Reaction sequence 78 (genes listed for only part of it)]
Step 1: Betaine <=> N,N-Dimethylglycine. Betaine + NADH + H+ + Oxygen <=> N,N-Dimethylglycine + NAD+ + Formaldehyde + H2O (R13016, EC 1.14.13.251). Catalysed by glycine betaine monooxygenase A: FFM81_016485, FFM81_024490; glycine betaine monooxygenase B: FFM81_024495.
Step 2: N,N-Dimethylglycine <=> Sarcosine. Reaction R01564 or R01565 or R13028. No gene is listed for this step.
Step 3: Sarcosine <=> Glycine. Sarcosine + H2O + Oxygen <=> Glycine + Formaldehyde + Hydrogen peroxide (R00610, EC 1.5.3.1). Catalysed by sarcosine oxidase, subunit alpha: FFM81_002970; sarcosine oxidase, subunit beta: FFM81_002960; sarcosine oxidase, subunit delta: FFM81_002965; sarcosine oxidase, subunit gamma: FFM81_002975. Alternatively: Sarcosine + Tetrahydrofolate + Oxygen <=> Glycine + 5,10-Methylenetetrahydrofolate + Hydrogen peroxide (R12967, EC 1.5.3.24). Catalysed by sarcosine oxidase, subunit alpha: FFM81_002970; sarcosine oxidase, subunit beta: FFM81_002960; sarcosine oxidase, subunit delta: FFM81_002965; sarcosine oxidase, subunit gamma: FFM81_002975.
Step 4: Glycine <=> L-Serine. Reaction R00945 (FFM81_013550), as in step 1 of reaction sequence 33.
Step 5: L-Serine <=> Pyruvate. L-Serine <=> Pyruvate + Ammonia (R00220, EC 4.3.1.17, 4.3.1.19). Catalysed by L-serine dehydratase: FFM81_010285; threonine dehydratase: FFM81_003310, ilvA (FFM81_012275), eutB (FFM81_023140), FFM81_025645, eutB (FFM81_025710); L-serine/L-threonine ammonia-lyase: FFM81_000120.

[Reaction sequence 79 (genes listed for only part of it)]
Step 1: Sulfur-carrier protein <=> Adenylyl-[sulfur-carrier protein]. Reaction R07459. No gene is listed for this step.
Step 2: Adenylyl-[sulfur-carrier protein] <=> Thiocarboxy-[sulfur-carrier protein]. Reaction R07461. No gene is listed for this step.
Step 3: New starting compound: Glycine <=> Iminoglycine. Glycine + Oxygen <=> Iminoglycine + Hydrogen peroxide (R07463, EC 1.4.3.19). Catalysed by glycine oxidase: FFM81_005420, thiO (FFM81_028085), thiO (FFM81_031415).
Step 4: 1-Deoxy-D-xylulose 5-phosphate + Iminoglycine + Thiocarboxy-[sulfur-carrier protein] <=> 2-[(2R,5Z)-2-Carboxy-4-methylthiazol-5(2H)-ylidene]ethyl phosphate. 1-Deoxy-D-xylulose 5-phosphate + Iminoglycine + Thiocarboxy-[sulfur-carrier protein] <=> 2-[(2R,5Z)-2-Carboxy-4-methylthiazol-5(2H)-ylidene]ethyl phosphate + Sulfur-carrier protein + 2 H2O (R10247, EC 2.8.1.10). Catalysed by thiazole synthase: FFM81_028095, FFM81_031425.
Step 5: 2-[(2R,5Z)-2-Carboxy-4-methylthiazol-5(2H)-ylidene]ethyl phosphate <=> 2-(2-Carboxy-4-methylthiazol-5-yl)ethyl phosphate. Reaction R09977. No gene is listed for this step.
Step 6: New starting compound: Aminoimidazole ribotide <=> 4-Amino-2-methyl-5-(phosphooxymethyl)pyrimidine. Aminoimidazole ribotide + S-Adenosyl-L-methionine <=> 4-Amino-2-methyl-5-(phosphooxymethyl)pyrimidine + 5'-Deoxyadenosine + L-Methionine + Formate + CO (R03472, EC 4.1.99.17). Catalysed by phosphomethylpyrimidine synthase: thiC (FFM81_028080), thiC (FFM81_031410).
Step 7: 4-Amino-2-methyl-5-(phosphooxymethyl)pyrimidine <=> 4-Amino-5-hydroxymethyl-2-methylpyrimidine diphosphate. Reaction R04509 (thiD), as in step 3 of reaction sequence 42.
Step 8: 4-Amino-5-hydroxymethyl-2-methylpyrimidine diphosphate + 2-(2-Carboxy-4-methylthiazol-5-yl)ethyl phosphate <=> Thiamin monophosphate. 4-Amino-5-hydroxymethyl-2-methylpyrimidine diphosphate + 2-(2-Carboxy-4-methylthiazol-5-yl)ethyl phosphate <=> Thiamin monophosphate + Diphosphate + CO2 (R10712, EC 2.5.1.3). Catalysed by thiamine-phosphate pyrophosphorylase: FFM81_003365, thiE, FFM81_031430.
Step 9: Thiamin monophosphate <=> Thiamin diphosphate. Reaction R00617. No gene is listed for this step.

[Reaction sequence 80 (genes listed for only part of it)]
Step 1: Oxaloacetate + Propanoyl-CoA <=> 2-Methylcitrate. Reaction R00931. No gene is listed for this step.
Step 2: 2-Methylcitrate <=> 2-Methyl-trans-aconitate. Reaction R11263. No gene is listed for this step.
Step 3: 2-Methyl-trans-aconitate <=> (Z)-But-2-ene-1,2,3-tricarboxylate. Reaction R11264. No gene is listed for this step.
Step 4: (Z)-But-2-ene-1,2,3-tricarboxylate <=> (2S,3R)-3-Hydroxybutane-1,2,3-tricarboxylate. (2S,3R)-3-Hydroxybutane-1,2,3-tricarboxylate <=> (Z)-But-2-ene-1,2,3-tricarboxylate + H2O (R04425, EC 4.2.1.99). Catalysed by aconitate hydratase A / 2-methylisocitrate dehydratase: acnA.
Step 5: (2S,3R)-3-Hydroxybutane-1,2,3-tricarboxylate <=> Succinate. (2S,3R)-3-Hydroxybutane-1,2,3-tricarboxylate <=> Pyruvate + Succinate (R00409, EC 4.1.3.30). Catalysed by isocitrate/methylisocitrate lyase: aceA.
Step 6: Succinate <=> Fumarate. Reaction R02164 (FFM81_001265, FFM81_001270, sdhC, sdhD), as in step 5 of reaction sequence 26.
Step 7: Fumarate <=> (S)-Malate. Reaction R01082 (FFM81_009385, fumC), as in step 6 of reaction sequence 26.
Step 8: (S)-Malate <=> Oxaloacetate. Reaction R00342 (mdh), as in step 6 of reaction sequence 16.

[Reaction sequence 81 (genes listed for only part of it)]
Step 1: D-Glucuronate <=> D-Fructuronate. Reaction R01482. No gene is listed for this step.
Step 2: D-Fructuronate <=> D-Mannonate. D-Mannonate + NAD+ <=> D-Fructuronate + NADH + H+ (R02454, EC 1.1.1.57). Catalysed by fructuronate reductase: FFM81_020655.
Step 3: D-Mannonate <=> 2-Dehydro-3-deoxy-D-gluconate. D-Mannonate <=> 2-Dehydro-3-deoxy-D-gluconate + H2O (R05606, EC 4.2.1.8). Catalysed by mannonate dehydratase: FFM81_011070, uxuA (FFM81_028585).
Step 4: 2-Dehydro-3-deoxy-D-gluconate <=> 2-Dehydro-3-deoxy-6-phospho-D-gluconate. ATP + 2-Dehydro-3-deoxy-D-gluconate <=> ADP + 2-Dehydro-3-deoxy-6-phospho-D-gluconate (R01541, EC 2.7.1.45). Catalysed by 2-dehydro-3-deoxygluconokinase: FFM81_005645.
Step 5: 2-Dehydro-3-deoxy-6-phospho-D-gluconate <=> Pyruvate + D-Glyceraldehyde 3-phosphate. Reaction R05605 (FFM81_002785), as in step 4 of reaction sequence 34.

[Reaction sequence 82 (genes listed for only part of it)]
Step 1: L-Valine <=> 3-Methyl-2-oxobutanoic acid. Reaction R01214 (FFM81_007465, FFM81_015050), as in step 5 of reaction sequence 4.
Step 2: 3-Methyl-2-oxobutanoic acid <=> 2-Dehydropantoate. 5,10-Methylenetetrahydrofolate + 3-Methyl-2-oxobutanoic acid + H2O <=> Tetrahydrofolate + 2-Dehydropantoate (R01226, EC 2.1.2.11). Catalysed by 3-methyl-2-oxobutanoate hydroxymethyltransferase: panB (FFM81_021645), FFM81_027015, FFM81_030385.
Step 3: 2-Dehydropantoate <=> (R)-Pantoate. (R)-Pantoate + NADP+ <=> 2-Dehydropantoate + NADPH + H+ (R02472, EC 1.1.1.169). Catalysed by 2-dehydropantoate 2-reductase: FFM81_012530.
Step 4: New starting compound: L-Aspartate <=> beta-Alanine. Reaction R00489. No gene is listed for this step.
Step 5: (R)-Pantoate + beta-Alanine <=> Pantothenate. ATP + (R)-Pantoate + beta-Alanine <=> AMP + Diphosphate + Pantothenate (R02473, EC 6.3.2.1). Catalysed by pantoate--beta-alanine ligase: FFM81_021640.

[Reaction sequence 83 (genes listed for only part of it)]
Step 1: Xanthine <=> Urate. Reaction R02103 (xdhA, xdhB), as in step 7 of reaction sequence 21.
Step 2: Urate <=> 5-Hydroxyisourate. Urate + NADH + H+ + Oxygen <=> 5-Hydroxyisourate + NAD+ + H2O (R09514, EC 1.14.13.113). Catalysed by FAD-dependent urate hydroxylase: FFM81_005185.
Step 3: 5-Hydroxyisourate <=> 5-Hydroxy-2-oxo-4-ureido-2,5-dihydro-1H-imidazole-5-carboxylate. 5-Hydroxyisourate + H2O <=> 5-Hydroxy-2-oxo-4-ureido-2,5-dihydro-1H-imidazole-5-carboxylate (R06601, EC 3.5.2.17). Catalysed by 5-hydroxyisourate hydrolase: uraH (FFM81_005450).
Step 4: 5-Hydroxy-2-oxo-4-ureido-2,5-dihydro-1H-imidazole-5-carboxylate <=> (S)-Allantoin. Reaction R06604. No gene is listed for this step.
Step 5: (S)-Allantoin <=> Allantoate. (S)-Allantoin + H2O <=> Allantoate (R02425, EC 3.5.2.5). Catalysed by allantoinase: FFM81_019320; allantoinase: puuE (FFM81_005430).
Step 6: Allantoate <=> Urea. Reaction R02422. No gene is listed for this step.

[Reaction sequence 84]
Step 1: L-Ornithine <=> L-Glutamate 5-semialdehyde. L-Ornithine + 2-Oxoglutarate <=> L-Glutamate 5-semialdehyde + L-Glutamate (R00667, EC 2.6.1.13). Catalysed by ornithine--oxo-acid transaminase: FFM81_001555.
Step 2: L-Glutamate 5-semialdehyde <=> (S)-1-Pyrroline-5-carboxylate. L-Glutamate 5-semialdehyde <=> (S)-1-Pyrroline-5-carboxylate + H2O (R03314). Non-enzymatic.
Step 3: (S)-1-Pyrroline-5-carboxylate <=> L-Proline. L-Proline + NAD+ <=> (S)-1-Pyrroline-5-carboxylate + NADH + H+ (R01248, EC 1.5.1.2). Catalysed by pyrroline-5-carboxylate reductase: FFM81_006080, FFM81_024935. Alternatively: Reaction R01251 (FFM81_006080, FFM81_024935), as in step 4 of reaction sequence 46.
Step 4: L-Proline <=> (S)-1-Pyrroline-5-carboxylate. Reaction R01253 (putA), as in step 1 of reaction sequence 62.

[Reaction sequence 85 (genes listed for only part of it)]
Step 1: L-Glutamate <=> 4-Aminobutanoate. Reaction R00261. No gene is listed for this step.
Step 2: 4-Aminobutanoate <=> Succinate semialdehyde. 4-Aminobutanoate + 2-Oxoglutarate <=> Succinate semialdehyde + L-Glutamate (R01648, EC 2.6.1.19). Catalysed by 4-aminobutyrate aminotransferase: FFM81_020635.
Step 3: Succinate semialdehyde <=> Succinate. Succinate semialdehyde + NAD+ + H2O <=> Succinate + NADH + H+ (R00713, EC 1.2.1.16). Catalysed by succinate-semialdehyde dehydrogenase / glutarate-semialdehyde dehydrogenase: FFM81_020640, gabD (FFM81_022530), FFM81_022620, FFM81_022920, FFM81_024320, FFM81_025690, FFM81_032285. Alternatively: Succinate semialdehyde + NADP+ + H2O <=> Succinate + NADPH + H+ (R00714, EC 1.2.1.16, 1.2.1.79). Catalysed by succinate-semialdehyde dehydrogenase / glutarate-semialdehyde dehydrogenase: FFM81_020640, gabD, FFM81_022620, FFM81_022920, FFM81_024320, FFM81_025690, FFM81_032285.

[Reaction sequence 86 (genes listed for only part of it)]
Step 1: L-Methionine <=> S-Adenosyl-L-methionine. Orthophosphate + Diphosphate + S-Adenosyl-L-methionine <=> ATP + L-Methionine + H2O (R00177, EC 2.5.1.6). Catalysed by S-adenosylmethionine synthetase: FFM81_019225.
Step 2: S-Adenosyl-L-methionine <=> S-Adenosyl-L-homocysteine. S-Adenosyl-L-methionine + DNA cytosine <=> S-Adenosyl-L-homocysteine + 5-Methylcytosine in DNA (R04858, EC 2.1.1.37). Catalysed by DNA (cytosine-5)-methyltransferase 1: FFM81_027650.
Step 3: S-Adenosyl-L-homocysteine <=> L-Homocysteine. S-Adenosyl-L-homocysteine + H2O <=> Adenosine + L-Homocysteine (R00192, EC 3.13.2.1). Catalysed by adenosylhomocysteinase: FFM81_016980, FFM81_020975.
Step 4: L-Serine + L-Homocysteine <=> L-Cystathionine. Reaction R01290. No gene is listed for this step.

[Reaction sequence 87 (genes listed for only part of it)]
Step 1: Putrescine <=> gamma-L-Glutamylputrescine. Reaction R07414. No gene is listed for this step.
Step 2: gamma-L-Glutamylputrescine <=> gamma-Glutamyl-gamma-aminobutyraldehyde. gamma-L-Glutamylputrescine + H2O + Oxygen <=> gamma-Glutamyl-gamma-aminobutyraldehyde + Ammonia + Hydrogen peroxide (R07415, EC 1.4.3.-). Catalysed by gamma-glutamylputrescine oxidase: FFM81_017405.
Step 3: gamma-Glutamyl-gamma-aminobutyraldehyde <=> 4-(L-gamma-Glutamylamino)butanoate. gamma-Glutamyl-gamma-aminobutyraldehyde + NAD+ + H2O <=> 4-(L-gamma-Glutamylamino)butanoate + NADH + H+ (R07417, EC 1.2.1.99). Catalysed by 4-(gamma-glutamylamino)butanal dehydrogenase: FFM81_027560. Alternatively: gamma-Glutamyl-gamma-aminobutyraldehyde + NADP+ + H2O <=> 4-(L-gamma-Glutamylamino)butanoate + NADPH + H+ (R07418, EC 1.2.1.99). Catalysed by 4-(gamma-glutamylamino)butanal dehydrogenase: FFM81_027560.
Step 4: 4-(L-gamma-Glutamylamino)butanoate <=> 4-Aminobutanoate. Reaction R07419. No gene is listed for this step.

[Reaction sequence 88 (genes listed for only part of it)]
Step 1: D-Ribulose 5-phosphate <=> D-Arabinose 5-phosphate. D-Arabinose 5-phosphate <=> D-Ribulose 5-phosphate (R01530, EC 5.3.1.13). Catalysed by arabinose-5-phosphate isomerase: FFM81_003190.
Step 2: D-Arabinose 5-phosphate <=> 3-Deoxy-D-manno-octulosonate 8-phosphate. 3-Deoxy-D-manno-octulosonate 8-phosphate + Orthophosphate <=> Phosphoenolpyruvate + D-Arabinose 5-phosphate + H2O (R03254, EC 2.5.1.55). Catalysed by 2-dehydro-3-deoxyphosphooctonate aldolase (KDO 8-P synthase): kdsA (FFM81_011365).
Step 3: 3-Deoxy-D-manno-octulosonate 8-phosphate <=> 3-Deoxy-D-manno-octulosonate. Reaction R03350. No gene is listed for this step.
Step 4: 3-Deoxy-D-manno-octulosonate <=> CMP-3-deoxy-D-manno-octulosonate. CTP + 3-Deoxy-D-manno-octulosonate <=> Diphosphate + CMP-3-deoxy-D-manno-octulosonate (R03351, EC 2.7.7.38). Catalysed by 3-deoxy-manno-octulosonate cytidylyltransferase (CMP-KDO synthetase): FFM81_020425.

[Reaction sequence 89 (genes listed for only part of it)]
Step 1: Pyruvate <=> (R)-2-Methylmalate. Reaction R07399. No gene is listed for this step.
Step 2: (R)-2-Methylmalate <=> 2-Methylmaleate. (R)-2-Methylmalate <=> 2-Methylmaleate + H2O (R03896, EC 4.2.1.35). Catalysed by 3-isopropylmalate/(R)-2-methylmalate dehydratase large subunit: leuC; 3-isopropylmalate/(R)-2-methylmalate dehydratase small subunit: leuD, FFM81_024850.
Step 3: 2-Methylmaleate <=> D-erythro-3-Methylmalate. 2-Methylmaleate + H2O <=> D-erythro-3-Methylmalate (R03898, EC 4.2.1.35). Catalysed by 3-isopropylmalate/(R)-2-methylmalate dehydratase large subunit: leuC; 3-isopropylmalate/(R)-2-methylmalate dehydratase small subunit: leuD, FFM81_024850.
Step 4: D-erythro-3-Methylmalate <=> 2-Oxobutanoate. 2-Oxobutanoate + CO2 + NADH + H+ <=> D-erythro-3-Methylmalate + NAD+ (R00994, EC 1.1.1.85). Catalysed by 3-isopropylmalate dehydrogenase: leuB.

[Reaction sequence 90 (genes listed for only part of it)]
Step 1: Catechol <=> cis,cis-Muconate. Catechol + Oxygen <=> cis,cis-Muconate (R00817, EC 1.13.11.1). Catalysed by catechol 1,2-dioxygenase: FFM81_009825, FFM81_027315.
Step 2: cis,cis-Muconate <=> (S)-5-Oxo-2,5-dihydrofuran-2-acetate (R06989, EC 5.5.1.1). Catalysed by muconate cycloisomerase: FFM81_027310.
Step 3: (S)-5-Oxo-2,5-dihydrofuran-2-acetate <=> 2-Oxo-2,3-dihydrofuran-5-acetate. Reaction R06990. No gene is listed for this step.
Step 4: 2-Oxo-2,3-dihydrofuran-5-acetate <=> 3-Oxoadipate. 2-Oxo-2,3-dihydrofuran-5-acetate + H2O <=> 3-Oxoadipate (R02991, EC 3.1.1.24). Catalysed by 3-oxoadipate enol-lactonase: pcaD (FFM81_030835).

[Reaction sequence 91 (genes listed for only part of it)]
Step 1: D-Glucose 1-phosphate <=> CDP-glucose. CTP + D-Glucose 1-phosphate <=> Diphosphate + CDP-glucose (R00956, EC 2.7.7.33). Catalysed by glucose-1-phosphate cytidylyltransferase: rfbF (FFM81_019905).
Step 2: CDP-glucose <=> CDP-4-dehydro-6-deoxy-D-glucose. CDP-glucose <=> CDP-4-dehydro-6-deoxy-D-glucose + H2O (R02426, EC 4.2.1.45). Catalysed by CDP-glucose 4,6-dehydratase: rfbG (FFM81_019910).
Step 3: CDP-4-dehydro-6-deoxy-D-glucose <=> CDP-4-dehydro-3,6-dideoxy-D-glucose. Reaction R03391 or R03392. No gene is listed for this step.
Step 4: CDP-4-dehydro-3,6-dideoxy-D-glucose <=> CDP-3,6-dideoxy-D-glucose. Reaction R04265. No gene is listed for this step.
Step 5: CDP-3,6-dideoxy-D-glucose <=> CDP-3,6-dideoxy-D-mannose (R04266, EC 5.1.3.10). Catalysed by CDP-paratose 2-epimerase: FFM81_026115.

[Reaction sequence 92 (genes listed for only part of it)]
Step 1: 1,6-Anhydro-N-acetyl-beta-muramate <=> N-Acetylmuramic acid 6-phosphate. ATP + 1,6-Anhydro-N-acetyl-beta-muramate + H2O <=> ADP + N-Acetylmuramic acid 6-phosphate (R12755, EC 2.7.1.170). Catalysed by anhydro-N-acetylmuramic acid kinase: FFM81_010020.
Step 2: N-Acetylmuramic acid 6-phosphate <=> N-Acetylmuramate. Reaction R11785. No gene is listed for this step.
Step 3: N-Acetylmuramate <=> N-Acetylmuramic acid alpha-1-phosphate. N-Acetylmuramate + ATP <=> N-Acetylmuramic acid alpha-1-phosphate + ADP (R11024, EC 2.7.1.221). Catalysed by N-acetylmuramate 1-kinase: tsaE (FFM81_020985).
Step 4: N-Acetylmuramic acid alpha-1-phosphate <=> UDP-N-acetylmuramate. N-Acetylmuramic acid alpha-1-phosphate + UTP <=> UDP-N-acetylmuramate + Diphosphate (R11025, EC 2.7.7.99). Catalysed by N-acetyl-alpha-D-muramate 1-phosphate uridylyltransferase: FFM81_020990.

[Reaction sequence 93 (genes listed for only part of it)]
Step 1: Dimethylallyl diphosphate + Isopentenyl diphosphate <=> Geranyl diphosphate. Dimethylallyl diphosphate + Isopentenyl diphosphate <=> Diphosphate + Geranyl diphosphate (R01658, EC 2.5.1.1). Catalysed by farnesyl diphosphate synthase: FFM81_000445.
Step 2: Geranyl diphosphate + Isopentenyl diphosphate <=> trans,trans-Farnesyl diphosphate. Geranyl diphosphate + Isopentenyl diphosphate <=> Diphosphate + trans,trans-Farnesyl diphosphate (R02003, EC 2.5.1.10). Catalysed by farnesyl diphosphate synthase: FFM81_000445.
Step 3: trans,trans-Farnesyl diphosphate + Isopentenyl diphosphate <=> Geranylgeranyl diphosphate. Reaction R02061. No gene is listed for this step.

[Reaction sequence 94 (genes listed for only part of it)]
Step 1: L-Arginine <=> Agmatine. L-Arginine <=> Agmatine + CO2 (R00566, EC 4.1.1.19). Catalysed by arginine decarboxylase: FFM81_004050.
Step 2: Agmatine <=> Putrescine. Agmatine + H2O <=> Putrescine + Urea (R01157, EC 3.5.3.11). Catalysed by agmatinase: FFM81_010690, speB (FFM81_013275).
Step 3: New starting compound: S-Adenosyl-L-methionine <=> S-Adenosylmethioninamine. Reaction R00178. No gene is listed for this step.
Step 4: S-Adenosylmethioninamine + Putrescine <=> Spermidine. Reaction R01920. No gene is listed for this step.

[Reaction sequence 95 (genes listed for only part of it)]
Step 1: Putrescine <=> N-Acetylputrescine. Reaction R01156. No gene is listed for this step.
Step 2: N-Acetylputrescine <=> N4-Acetylaminobutanal. N-Acetylputrescine + H2O + Oxygen <=> N4-Acetylaminobutanal + Ammonia + Hydrogen peroxide (R04025, EC 1.4.3.4). Catalysed by monoamine oxidase: FFM81_029835.
Step 3: N4-Acetylaminobutanal <=> 4-Acetamidobutanoate. N4-Acetylaminobutanal + NAD+ + H2O <=> 4-Acetamidobutanoate + NADH + H+ (R05050, EC 1.2.1.3). Catalysed by aldehyde dehydrogenase (NAD+): FFM81_022615, FFM81_025650, FFM81_025820.
Step 4: 4-Acetamidobutanoate <=> 4-Aminobutanoate. Reaction R01987. No gene is listed for this step.

[Reaction sequence 96 (genes listed for only part of it)]
Step 1: D-Galactose <=> alpha-D-Galactose (R10619, EC 5.1.3.3). Catalysed by aldose 1-epimerase: FFM81_000565, FFM81_002495.
Step 2: alpha-D-Galactose <=> alpha-D-Galactose 1-phosphate. Reaction R01092. No gene is listed for this step.
Step 3: alpha-D-Galactose 1-phosphate + UDP-glucose <=> UDP-alpha-D-galactose + D-Glucose 1-phosphate. Reaction R00955. No gene is listed for this step.
Step 4: UDP-alpha-D-galactose <=> UDP-glucose. UDP-glucose <=> UDP-alpha-D-galactose (R00291, EC 5.1.3.2). Catalysed by UDP-glucose 4-epimerase: galE (FFM81_000300), galE (FFM81_018125), FFM81_022890, FFM81_028170.

[Reaction sequence 97 (genes listed for only part of it)]
Step 1: Hydroxyproline <=> cis-4-Hydroxy-D-proline. Reaction R03296. No gene is listed for this step.
Step 2: cis-4-Hydroxy-D-proline <=> 1-Pyrroline-4-hydroxy-2-carboxylate. Reaction R11428. No gene is listed for this step.
Step 3: 1-Pyrroline-4-hydroxy-2-carboxylate <=> 2,5-Dioxopentanoate. 1-Pyrroline-4-hydroxy-2-carboxylate + H2O <=> 2,5-Dioxopentanoate + Ammonia (R02280, EC 3.5.4.22). Catalysed by 1-pyrroline-4-hydroxy-2-carboxylate deaminase: FFM81_021625.
Step 4: 2,5-Dioxopentanoate <=> 2-Oxoglutarate. 2,5-Dioxopentanoate + NADP+ + H2O <=> 2-Oxoglutarate + NADPH + H+ (R00264, EC 1.2.1.26, 1.2.1.3). Catalysed by aldehyde dehydrogenase (NAD+): FFM81_022615, FFM81_025650, FFM81_025820; 2,5-dioxopentanoate dehydrogenase: FFM81_023775.

[Reaction sequence 98]
Step 1: L-Lysine <=> N6-Hydroxy-L-lysine. L-Lysine + Oxygen + NADPH + H+ <=> N6-Hydroxy-L-lysine + NADP+ + H2O (R00448, EC 1.14.13.59). Catalysed by lysine N6-hydroxylase: FFM81_025100.

Name of this pathway: Metabolic pathways - Rhizobium hidalgonense
KEGG pathway rhid01100
